Ubiquinone and other terpenoid-quinone biosynthesis in an organism or community that the file does not name
Subsystem of bin2_IDBA_re-assembly_contigs.fa_assembly.RAST.mdl (vicru93/Community-scale-metabolic-modelling-in-AD), a genome-scale metabolic model of an organism or community that the file does not name. It holds 8 reactions and 8 genes.
The model file names no subsystems; reactions are grouped by the subsystem or pathway that their identifiers have in BiGG, VMH, KEGG or MetaCyc, so a group may be only a fragment of its pathway.

1. L-Tyrosine:2-oxoglutarate aminotransferase, EC 2.6.1.1, 2.6.1.57, 2.6.1.5, 2.6.1.9
   2-Oxoglutarate + L-Tyrosine <-> L-Glutamate + p-hydroxyphenylpyruvate  (cytosol)
   Genes: (bin2_IDBA_re-assembly_contigs.fa_assembly.RAST.CDS.1836 and bin2_IDBA_re-assembly_contigs.fa_assembly.RAST.CDS.2457 and bin2_IDBA_re-assembly_contigs.fa_assembly.RAST.CDS.1836_mRNA and bin2_IDBA_re-assembly_contigs.fa_assembly.RAST.CDS.2457_mRNA) or (bin2_IDBA_re-assembly_contigs.fa_assembly.RAST.CDS.519_mRNA and bin2_IDBA_re-assembly_contigs.fa_assembly.RAST.CDS.519) or (bin2_IDBA_re-assembly_contigs.fa_assembly.RAST.CDS.906 and bin2_IDBA_re-assembly_contigs.fa_assembly.RAST.CDS.906_mRNA)
   Rhea 15096; KEGG R00734; MetaNetX MNXR105000

2. chorismate pyruvate-lyase (4-hydroxybenzoate-forming), EC 4.1.3.40
   Chorismate -> 4-Hydroxybenzoate + Pyruvate  (cytosol)
   Rhea 16506, 16508; KEGG R01302; MetaNetX MNXR96711

3. all-trans-octaprenyl-diphosphate:4-hydroxybenzoate 3-octaprenyltransferase, EC 2.5.1.39, 2.5.1.-
   4-Hydroxybenzoate + Farnesylfarnesylgeraniol -> 3-Octaprenyl-4-hydroxybenzoate + PPi + H+  (cytosol)
   Rhea 27783, 27785; KEGG R05615; MetaNetX MNXR100566

4. 3-octaprenyl-4-hydroxybenzoate carboxy-lyase, EC 4.1.1.-
   H+ + 3-Octaprenyl-4-hydroxybenzoate -> CO2 + 2-Octaprenylphenol  (cytosol)
   Rhea 27779, 27781; KEGG R04986; MetaNetX MNXR102201

5. Chorismate hydroxymutase, EC 5.4.4.2, 5.4.99.6
   Chorismate -> Isochorismate  (cytosol)
   Rhea 18988; KEGG R01717; MetaNetX MNXR100784

6. (1R,6R)-6-hydroxy-2-succinylcyclohexa-2,4-diene-1-carboxylate hydrolyase (2-succinylbenzoate-forming), EC 4.2.1.113
   SHCHC -> H2O + Succinylbenzoate  (cytosol)
   Rhea 10199, 10197; KEGG R04031; MetaNetX MNXR108605

7. O-Succinylbenzoate:CoA ligase (AMP-forming), EC 6.2.1.26
   Succinylbenzoate + ATP + CoA -> PPi + AMP + H+ + Succinylbenzoyl-CoA  (cytosol)
   Rhea 17012, 17010; KEGG R04030; MetaNetX MNXR104612, MNXR142014

8. S-adenosyl-L-methionine:3-(all-trans-octaprenyl)benzene-1,2-diol 2-O-methyltransferase, EC 2.1.1.222
   S-Adenosyl-L-methionine + 2-Octaprenyl-6-hydroxyphenol -> S-Adenosyl-homocysteine + H+ + 2-Octaprenyl-6-methoxyphenol  (cytosol)
   Rhea 27773, 27771; KEGG R04988; MetaNetX MNXR102170